Miscellaneous in Helicobacter pylori Hp A 17
Subsystem of AGORA2 Helicobacter pylori Hp A 17, a genome-scale metabolic model of Helicobacter pylori Hp A 17, version 2.01. It holds 11 reactions and 17 genes.
Reactions are grouped by the subsystem they have in other AGORA2 strains.

1. Amide hydrolase
   Amide + Water <=> R total + Ammonium  (cytoplasm)
   Genes: AYS14_RS03970

2. cyclic 2,3-diphosphoglycerate synthase
   2,3-bisphosphonato-D-glycerate(5-) + ATP + proton <=> ADP + Cyclic 2,3-bisphospho-D-glycerate + hydrogenphosphate  (cytoplasm)
   Genes: AYS14_RS02515

3. D-Glyceraldehyde 3-phosphate phosphatase
   L-arginine + Glyceraldehyde 3-phosphate <=> proton + L-N2-(2-Carboxyethyl)arginine + hydrogenphosphate  (cytoplasm)
   Genes: WP_000346566.1 or AYS14_RS03425

4. Carboxylic Acid Dissociation, EC 4.2.1.1
   Carbon dioxide + Water <=> proton + Bicarbonate  (cytoplasm)
   Genes: WP_000643011.1 or WP_001878076.1 or AYS14_RS00405 or AYS14_RS06160 or WP_000650160.1
   MetaNetX MNXR2856

5. S-Adenosyl-L-Methionine:tRNA Guanine N7-Methyltransferase;, EC 2.1.1.33
   tRNA-Containing-N7-Methylguanine + S-Adenosyl-L-homocysteine + proton <=> tRNA-Guanine + S-Adenosyl-L-methionine  (cytoplasm)
   Genes: WP_025446607.1
   Rhea 42711; KEGG R00600

6. Aminoacyl-tRNA Aminoacylhydrolase, EC 3.1.1.29
   N-Substituted-Aminoacyl-tRNA + Water => N-Substituted-Amino-Acid + tRNA  (cytoplasm)
   Genes: AYS14_RS02770
   Rhea 54451; KEGG R04238

7. alcohol:NAD+ oxidoreductase
   2-Hydroxymethylnaphthalene + Nicotinamide adenine dinucleotide <=> 2-Naphthaldehyde + proton + Nicotinamide adenine dinucleotide - reduced  (cytoplasm)
   Genes: AYS14_RS07140 or AYS14_RS05715

8. alcohol:NAD+ oxidoreductase
   1-Hydroxymethylnaphthalene + Nicotinamide adenine dinucleotide <=> 1-Naphthaldehyde + proton + Nicotinamide adenine dinucleotide - reduced  (cytoplasm)
   Genes: AYS14_RS07140 or AYS14_RS05715

9. primary_alcohol:NAD+ oxidoreductase
   Primary alcohol + Nicotinamide adenine dinucleotide <=> Aldehyde + proton + Nicotinamide adenine dinucleotide - reduced  (cytoplasm)
   Genes: AYS14_RS05715 or AYS14_RS07140

10. Peroxidase (Multiple Substrates), EC 1.11.1.21, 1.11.1.6, 1.11.1.7
   Hydrogen peroxide + methanol => formaldehyde + 2 Water  (cytoplasm)
   Genes: WP_000719619.1 or WP_000247318.1 or AYS14_RS02685 or AYS14_RS04550
   Rhea 30694; KEGG R00602; MetaNetX MNXR103159

11. Secondary_alcohol:NAD+ oxidoreductase
   Secondary alcohol + Nicotinamide adenine dinucleotide <=> proton + Ketone + Nicotinamide adenine dinucleotide - reduced  (cytoplasm)
   Genes: AYS14_RS05715 or AYS14_RS07140

Genes: AYS14_RS03970, AYS14_RS02515, WP_000346566.1, AYS14_RS03425, WP_000643011.1, WP_001878076.1, AYS14_RS00405, AYS14_RS06160, WP_000650160.1, WP_025446607.1, AYS14_RS02770, AYS14_RS07140, AYS14_RS05715, WP_000719619.1, WP_000247318.1, AYS14_RS02685, AYS14_RS04550